One subsystem of P3_B5 (Mvgnu/glyclact), a genome-scale metabolic model of an organism or community that the file does not name: 24 reactions and 25 genes.
The model file names no subsystems; reactions are grouped by the subsystem or pathway that their identifiers have in BiGG, VMH, KEGG or MetaCyc, so a group may be only a fragment of its pathway.

1. 1 2 dihydroxy 3 keto 5 methylthiopentene dioxygenase  2 keto 4 methylthiobutyrate
   1 2 dihydroxy 3 keto 5 methylthiopentene + O2 → 2-keto-4-methylthiobutyrate + Formate  (cytosol)
   Genes: LMKPPEFF_00538

2. Homoserine O-succinyltransferase, EC 2.3.1.46
   L-Homoserine + Succinyl-CoA → CoA + O-Succinyl-L-homoserine  (cytosol)
   Genes: LMKPPEFF_04312

3. O-succinylhomoserine lyase (L-cysteine), EC 2.5.1.48
   L-Cysteine + O-Succinyl-L-homoserine → L-Cystathionine + H+ + Succinate  (cytosol)
   Genes: LMKPPEFF_00263 or LMKPPEFF_04311

4. Cystathionine g lyase, EC 4.4.1.1
   L-Cystathionine + H2O → 2-Oxobutanoate + L-Cysteine + Ammonium  (cytosol)
   Genes: LMKPPEFF_00150 or LMKPPEFF_04086

5. Cystathionine b-lyase, EC 4.4.1.8
   L-Cystathionine + H2O → L-Homocysteine + Ammonium + Pyruvate  (cytosol)
   Genes: LMKPPEFF_00262 or LMKPPEFF_04086 or LMKPPEFF_05605

6. Adenosylhomocysteinase, EC 3.3.1.1
   S-Adenosyl-L-homocysteine + H2O ⇌ Adenosine + L-Homocysteine  (cytosol)
   Genes: LMKPPEFF_00976

7. Cystathionine beta synthase, EC 4.2.1.22
   L-Homocysteine + L-Serine → L-Cystathionine + H2O  (cytosol)
   Genes: LMKPPEFF_00149

8. Homocysteine S-methyltransferase, EC 2.1.1.10
   S-Adenosyl-L-methionine + L-Homocysteine → S-Adenosyl-L-homocysteine + H+ + L-Methionine  (cytosol)
   Genes: LMKPPEFF_00674

9. S-adenosylhomocysteine nucleosidase, EC 3.2.2.9
   S-Adenosyl-L-homocysteine + H2O → Adenine + S-Ribosyl-L-homocysteine  (cytosol)
   Genes: LMKPPEFF_00148 or LMKPPEFF_00976 or LMKPPEFF_01291 or LMKPPEFF_03849

10. S-ribosylhomocysteine cleavage enzyme, EC 4.4.1.21
   S-Ribosyl-L-homocysteine → 4,5-dihydroxy-2,3-pentanedione + L-Homocysteine  (cytosol)
   Genes: LMKPPEFF_04615

11. Autoinducer-2 kinase
   ATP + 4,5-dihydroxy-2,3-pentanedione → ADP + (4S)-4-hydroxy-5-phosphonooxypentane-2,3-dione + H+  (cytosol)
   Genes: LMKPPEFF_02697

12. Phospho-AI-2 isomerase
   (4S)-4-hydroxy-5-phosphonooxypentane-2,3-dione → 3-hydroxy-5-phosphonooxypentane-2,4-dione  (cytosol)
   Genes: LMKPPEFF_02637

13. 3-hydroxy-2,4-pentadione 5-phosphate thiolase
   CoA + 3-hydroxy-5-phosphonooxypentane-2,4-dione → Acetyl-CoA + Dihydroxyacetone phosphate  (cytosol)
   Genes: LMKPPEFF_02695

14. Homoserine O trans acetylase, EC 2.3.1.31
   Acetyl-CoA + L-Homoserine → O Acetyl L homoserine + CoA  (cytosol)
   Genes: LMKPPEFF_05501

15. O acetylhomoserine  thiol  lyase, EC 2.5.1.49
   O Acetyl L homoserine + Methanethiol → Acetate + H+ + L-Methionine  (cytosol)
   Genes: LMKPPEFF_04311

16. Methionine adenosyltransferase, EC 2.5.1.6
   ATP + H2O + L-Methionine → S-Adenosyl-L-methionine + Phosphate + Diphosphate  (cytosol)
   Genes: LMKPPEFF_05552

17. Cytosine 5 methyltransferase, EC 2.1.1.37
   S-Adenosyl-L-methionine + Cytosine ⇌ 5-Methylcytosine + S-Adenosyl-L-homocysteine + H+  (cytosol)

18. Methionine g lyase, EC 4.4.1.11
   H2O + L-Methionine → 2-Oxobutanoate + Methanethiol + Ammonium  (cytosol)
   Genes: LMKPPEFF_04086

19. O acetylhomoserine  thiol  lyase, EC 2.5.1.49
   O Acetyl L homoserine + Hydrogen sulfide → Acetate + H+ + L-Homocysteine  (cytosol)
   Genes: LMKPPEFF_04311

20. Methionine synthase, EC 2.1.1.13
   5-Methyltetrahydrofolate + L-Homocysteine → H+ + L-Methionine + 5,6,7,8-Tetrahydrofolate  (cytosol)
   Genes: LMKPPEFF_00267 or LMKPPEFF_00578

21. O succinylhomoserine lyase  H2S, EC 2.5.1.-, 2.5.1.48
   Hydrogen sulfide + O-Succinyl-L-homoserine ⇌ L-Homocysteine + Succinate + H+  (cytosol)
   Genes: LMKPPEFF_00263

22. O succinylhomoserine lyase  elimination   reversible, EC 2.5.1.48, 4.2.99.9
   H2O + O-Succinyl-L-homoserine → 2-Oxobutanoate + H+ + Ammonium + Succinate  (cytosol)
   Genes: LMKPPEFF_00263

23. L-methionine-S-oxide reductase, EC 1.8.4.13, 1.8.4.14
   L-Methionine Sulfoxide + Reduced thioredoxin → H2O + L-Methionine + Oxidized thioredoxin  (cytosol)
   Genes: LMKPPEFF_04087 or LMKPPEFF_04859 or LMKPPEFF_05876

24. L-methionine-R-sulfoxide reductase, EC 1.8.4.14
   L-methionine-R-sulfoxide + Reduced thioredoxin → H2O + L-Methionine + Oxidized thioredoxin  (cytosol)
   Genes: LMKPPEFF_04087 or LMKPPEFF_04859 or LMKPPEFF_05876 or (LMKPPEFF_04087 and LMKPPEFF_05876)

Genes: LMKPPEFF_00148, LMKPPEFF_00976, LMKPPEFF_01291, LMKPPEFF_03849, LMKPPEFF_04311, LMKPPEFF_02697, LMKPPEFF_00150, LMKPPEFF_04086, LMKPPEFF_00262, LMKPPEFF_05605, LMKPPEFF_00149, LMKPPEFF_00538, LMKPPEFF_00674, LMKPPEFF_05501, LMKPPEFF_04312, LMKPPEFF_05552, LMKPPEFF_00267, LMKPPEFF_00578, LMKPPEFF_04087, LMKPPEFF_04859, LMKPPEFF_05876, LMKPPEFF_02637, LMKPPEFF_02695, LMKPPEFF_04615, LMKPPEFF_00263

Subsystem: Methionine Metabolism